Galactose metabolism in an organism or community that the file does not name
Subsystem of iLB1025 (pwendering/respiration_modelling), a genome-scale metabolic model of an organism or community that the file does not name. It holds 3 reactions and 3 genes.
The model file names no subsystems; reactions are grouped by the subsystem or pathway that their identifiers have in BiGG, VMH, KEGG or MetaCyc, so a group may be only a fragment of its pathway.

1. UDP-Glucose-Pyrophosphorylase/Phosphoglucomutase fusion protein (UGP_PGM_c)
   D-Glucose 6-phosphate + H+ + UTP → Diphosphate + UDP-glucose  (cytoplasm)
   Genes: 312085

2. Galactokinase (GALK_c)
   ATP + D-Galactose → ADP + beta-L-Galactose 1-phosphate + H+  (cytoplasm)
   Genes: 306645

3. Galactose-1-phosphate uridylyltransferase (GALT_c), EC 2.7.7.10, 2.7.7.64
   beta-L-Galactose 1-phosphate + H+ + UTP → Diphosphate + UDP-alpha-D-galactose  (cytoplasm)
   Genes: 303943